Lactobacillus paracasei subsp. paracasei DSM 5622 (Tjmoutinho/Lactobacillus): Ubiquinone and other terpenoid-quinone biosynthesis
Organism: Lacticaseibacillus paracasei subsp. paracasei ATCC 25302 = DSM 5622 = JCM 8130
7 reactions and 6 genes.
The model file names no subsystems; reactions are grouped by the subsystem or pathway that their identifiers have in BiGG, VMH, KEGG or MetaCyc, so a group may be only a fragment of its pathway.

1. L-Tyrosine:2-oxoglutarate aminotransferase, EC 2.6.1.1, 2.6.1.5, 2.6.1.57
   2-Oxoglutarate + L-Tyrosine ⇌ L-Glutamate + p-hydroxyphenylpyruvate  (cytosol)
   Genes: (1423829_._3_._peg_._2345 or 1423829_._3_._peg_._965) or (1423829_._3_._peg_._2325 or 1423829_._3_._peg_._486) or (1423829_._3_._peg_._1156 or 1423829_._3_._peg_._1166)

2. S-adenosyl-L-methionine:3-(all-trans-octaprenyl)benzene-1,2-diol 2-O-methyltransferase, EC 2.1.1.222
   S-Adenosyl-L-methionine + 2-Octaprenyl-6-hydroxyphenol → S-Adenosyl-homocysteine + H+ + 2-Octaprenyl-6-methoxyphenol  (cytosol)

3. rxn03397_c, EC 2.1.1.201
   S-Adenosyl-L-methionine + 2-Octaprenyl-6-methoxy-1,4-benzoquinone → S-Adenosyl-homocysteine + H+ + 2-Octaprenyl-3-methyl-6-methoxy-1,4-benzoquinone  (cytosol)

4. 2-Octaprenyl-3-methyl-6-methoxy-1,4-benzoquinone ,NADPH2:oxygen oxidoreductase, EC 1.14.13.-
   NADPH + O2 + H+ + 2-Octaprenyl-3-methyl-6-methoxy-1,4-benzoquinone → H2O + NADP + 2-Octaprenyl-3-methyl-5-hydroxy-6-methoxy-1,4-benzoquinone  (cytosol)

5. 3-demethylubiquinone-9 3-o-methyltransferase, EC 2.1.1.64
   S-Adenosyl-L-methionine + 2-Octaprenyl-3-methyl-5-hydroxy-6-methoxy-1,4-benzoquinone → S-Adenosyl-homocysteine + H+ + Ubiquinone-8  (cytosol)

6. all-trans-octaprenyl-diphosphate:4-hydroxybenzoate 3-octaprenyltransferase, EC 2.5.1.-, 2.5.1.39
   4-Hydroxybenzoate + Farnesylfarnesylgeraniol → PPi + H+ + 3-Octaprenyl-4-hydroxybenzoate  (cytosol)

7. 3-octaprenyl-4-hydroxybenzoate carboxy-lyase, EC 4.1.1.-
   H+ + 3-Octaprenyl-4-hydroxybenzoate → CO2 + 2-Octaprenylphenol  (cytosol)

Genes: 1423829_._3_._peg_._2345, 1423829_._3_._peg_._965, 1423829_._3_._peg_._2325, 1423829_._3_._peg_._486, 1423829_._3_._peg_._1156, 1423829_._3_._peg_._1166